GCF_001718795.1 (allons42/eBiota): Starch and sucrose metabolism
Organism: an organism or community that the file does not name
4 reactions and 3 genes.
The model file names no subsystems; reactions are grouped by the subsystem or pathway that their identifiers have in BiGG, VMH, KEGG or MetaCyc, so a group may be only a fragment of its pathway.

reaction | equation | compartment | EC | gene rule | PMID
BGLA: Beta-glucosidase | H2O + Cellobiose => 2 D-Glucose | cytosol | 3.2.1.74 | WP_069243513.1 | -
MAL6PG: Maltose 6  phosphate glucosidase | H2O + Maltose 6'-phosphate => D-Glucose 6-phosphate + D-Glucose | cytosol | 3.2.1.122 | - | -
MALT: Alpha glucosidase | H2O + Maltose => 2 D-Glucose | cytosol | 3.2.1.20 | WP_069242125.1 | -
TREHe: Alpha,alpha-trehalase | H2O + Trehalose => 2 D-Glucose | extracellular space | 3.2.1.28 | WP_069243195.1 | -